One subsystem of SRR9205625.asm1 (Gibbons-Lab/2021_microbiome_course_data), a genome-scale metabolic model of an organism or community that the file does not name: 16 reactions and 7 genes.
The model file names no subsystems; reactions are grouped by the subsystem or pathway that their identifiers have in BiGG, VMH, KEGG or MetaCyc, so a group may be only a fragment of its pathway.

reaction | equation | compartment | EC | gene rule | PMID
Ampicilin  transport out via proton antiport TtgABC system  cytoplasmexternal | Ampicillin [cytosol] + H+ [periplasm] → Ampicillin [extracellular space] + H+ [cytosol] | several | - | k141_44_166 or (k141_37_45 and k141_46_71 and k141_62_120) | -
Ampicilin  transport out via proton antiport TtgABC system  periplasmexternal | Ampicillin [periplasm] + H+ [periplasm] → Ampicillin [extracellular space] + H+ [cytosol] | several | - | k141_44_166 or (k141_37_45 and k141_46_71 and k141_62_120) | -
Chloramphenicol extrusion | Chloramphenicol [cytosol] + H+ [periplasm] → Chloramphenicol [extracellular space] + H+ [cytosol] | several | - | k141_44_166 or (k141_37_45 and k141_46_71 and k141_62_120) | -
Chloramphenicol extrusion via ABC system | ATP [cytosol] + Chloramphenicol [cytosol] + H2O [cytosol] → ADP [cytosol] + Chloramphenicol [extracellular space] + H+ [cytosol] + Phosphate [cytosol] | several | - | k141_34_76 | -
Formaldehyde extrusion pump | Formaldehyde [cytosol] + H+ [periplasm] → Formaldehyde [extracellular space] + H+ [cytosol] | several | - | k141_37_47 and k141_46_71 | -
Formaldehyde extrusion  pp | Formaldehyde [cytosol] + H+ [periplasm] → Formaldehyde [periplasm] + H+ [cytosol] | several | - | k141_60_17 | -
Indole transport out via proton antiport  cytosolexternal | H+ [periplasm] + Indole [cytosol] → H+ [cytosol] + Indole [extracellular space] | several | - | k141_44_166 or (k141_37_45 and k141_46_71 and k141_62_120) | -
Indole transport out via proton antiport  periplasmexternal | H+ [periplasm] + Indole [periplasm] → H+ [cytosol] + Indole [extracellular space] | several | - | k141_44_166 or (k141_37_45 and k141_46_71 and k141_62_120) | -
M xylene  transport out via proton antiport  cytosolexternal | H+ [periplasm] + M-Xylene [cytosol] → H+ [cytosol] + M-Xylene [extracellular space] | several | - | k141_44_166 or (k141_37_45 and k141_46_71 and k141_62_120) | -
M xylene transport out via proton antiport  periplasmexternal | H+ [periplasm] + M-Xylene [periplasm] → H+ [cytosol] + M-Xylene [extracellular space] | several | - | k141_44_166 or (k141_37_45 and k141_46_71 and k141_62_120) | -
Phenylethanol extrusiont via ABC system | ATP [cytosol] + H2O [cytosol] + Phenylethyl alcohol [cytosol] → ADP [cytosol] + H+ [cytosol] + Phenylethyl alcohol [extracellular space] + Phosphate [cytosol] | several | - | k141_34_76 | -
P xylene  transport out via proton antiport  cytosolexternal | H+ [periplasm] + P-methyltoluene [cytosol] → H+ [cytosol] + P-methyltoluene [extracellular space] | several | - | k141_44_166 or (k141_37_45 and k141_46_71 and k141_62_120) | -
P xylene transport out via proton antiport  periplasmexternal | H+ [periplasm] + P-methyltoluene [periplasm] → H+ [cytosol] + P-methyltoluene [extracellular space] | several | - | k141_44_166 or (k141_37_45 and k141_46_71 and k141_62_120) | -
Toluene  transport out via proton antiport  cytosolexternal | H+ [periplasm] + Toluene [cytosol] → H+ [cytosol] + Toluene [extracellular space] | several | - | k141_44_166 or (k141_37_45 and k141_46_71 and k141_62_120) | -
Toluene transport out via proton antiport  periplasmexternal | H+ [periplasm] + Toluene [periplasm] → H+ [cytosol] + Toluene [extracellular space] | several | - | k141_44_166 or (k141_37_45 and k141_46_71 and k141_62_120) | -
Tetracycline transport via TtgABC  system | H+ [periplasm] + Tetracycline [cytosol] → H+ [cytosol] + Tetracycline [extracellular space] | several | - | k141_44_166 or (k141_37_45 and k141_46_71 and k141_62_120) | -

Genes: k141_44_166, k141_37_45, k141_46_71, k141_62_120, k141_34_76, k141_37_47, k141_60_17

Subsystem: Transport, solvent extrusion